One subsystem of filtered-Reactions.tbl (DriesClose/Validation-PaRMMoSaHN), a genome-scale metabolic model of an organism or community that the file does not name: 29 reactions and 9 genes.

reaction | equation | compartment | EC | gene rule | PMID
Acetyl-CoA:acetyl-CoA C-acetyltransferase | 2 Acetyl-CoA <-> CoA + Acetoacetyl-CoA | cytosol | 2.3.1.16, 2.3.1.9 | OCPOBL_18985 | -
(S)-3-Hydroxybutanoyl-CoA:NAD+ oxidoreductase | NAD + (S)-3-Hydroxybutyryl-CoA <-> H+ + NADH + Acetoacetyl-CoA | cytosol | 1.1.1.35 | OCPOBL_18975 | -
butanoyl-CoA:acetyl-CoA C-butanoyltransferase | Acetyl-CoA + Butyryl-CoA <-> CoA + 3-Oxohexanoyl-CoA | cytosol | 2.3.1.9, 2.3.1.16 | OCPOBL_18985 | -
(S)-Hydroxyhexanoyl-CoA:NAD+ oxidoreductase | NAD + (S)-Hydroxyhexanoyl-CoA <-> H+ + NADH + 3-Oxohexanoyl-CoA | cytosol | 1.1.1.35 | OCPOBL_18975 | -
Propanoyl-CoA:carbon-dioxide ligase (ADP-forming) | ATP + H2CO3 + Propionyl-CoA -> H+ + ADP + Phosphate + D-methylmalonyl-CoA | cytosol | 6.4.1.3 | OCPOBL_06145 | -
(S)-3-Hydroxyhexadecanoyl-CoA:NAD+ oxidoreductase | NAD + (S)-3-Hydroxyhexadecanoyl-CoA <-> H+ + NADH + 3-Oxopalmitoyl-CoA | cytosol | 1.1.1.35 | OCPOBL_18975 | -
(S)-3-Hydroxydodecanoyl-CoA:NAD+ oxidoreductase | NAD + (S)-3-Hydroxydodecanoyl-CoA <-> H+ + NADH + 3-Oxododecanoyl-CoA | cytosol | 1.1.1.35 | OCPOBL_18975 | -
(S)-Hydroxydecanoyl-CoA:NAD+ oxidoreductase | NAD + (S)-Hydroxydecanoyl-CoA <-> H+ + NADH + 3-Oxodecanoyl-CoA | cytosol | 1.1.1.35 | OCPOBL_18975 | -
(S)-Hydroxyoctanoyl-CoA:NAD+ oxidoreductase | NAD + (S)-Hydroxyoctanoyl-CoA <-> H+ + NADH + 3-Oxooctanoyl-CoA | cytosol | 1.1.1.35 | OCPOBL_18975 | -
3alpha,7alpha,24-trihydroxy-5beta-cholestanoyl-CoA:NAD+ oxidoreductase | NAD + 3alpha,7alpha,24-Trihydroxy-5beta-cholestanoyl-CoA <-> H+ + NADH + 3alpha,7alpha-Dihydroxy-5beta-24-oxocholestanoyl-CoA | cytosol | 1.1.1.35 | OCPOBL_18975 | -
3alpha,7alpha,12alpha,24-tetrahydroxy-5beta-cholestanoyl-CoA:NAD+ oxidoreductase | NAD + 3alpha,7alpha,12alpha,24-Tetrahydroxy-5beta-cholestanoyl-CoA <-> H+ + NADH + 3alpha,7alpha,12alpha-Trihydroxy-5beta-24-oxocholestanoyl-CoA | cytosol | 1.1.1.35 | OCPOBL_18975 | -
3alpha,7alpha,12alpha,24-tetrahydroxy-5beta-cholestanoyl-CoA:NAD+ oxidoreductase | NAD + (24R,25R)-3alpha,7alpha,12alpha,24-Tetrahydroxy-5beta-cholestan-26- oyl-CoA <-> H+ + NADH + 3alpha,7alpha,12alpha-Trihydroxy-5beta-24-oxocholestanoyl-CoA | cytosol | 1.1.1.35 | OCPOBL_18975 | -
4-hydroxybutanoyl-CoA hydro-lyase | 4-Hydroxybutyryl-CoA -> H2O + 3-Butenoyl-CoA | cytosol | 4.2.1.120 | OCPOBL_18990 | -
(3S)-3-Hydroxyacyl-CoA:NAD+ oxidoreductase | NAD + (Hydroxymethylphenyl)succinyl-CoA <-> H+ + NADH + Benzoylsuccinyl-CoA | cytosol | 1.1.1.35 | OCPOBL_18975 | -
(S)-3-hydroxyacyl-CoA:NAD+ oxidoreductase | H+ + NADH + 3-Oxoadipyl-CoA -> NAD + (3S)-3-Hydroxyadipyl-CoA | cytosol | 1.1.1.35 | OCPOBL_18975 | -
Acetyl-CoA carbon-dioxide ligase | Acetyl-CoA + carboxybiotin -> Malonyl-CoA + BIOT | cytosol | 2.1.3.15 | OCPOBL_03350 | -
(3S)-3-Hydroxyacyl-CoA:NAD+ oxidoreductase | NAD + (S)-3-Hydroxyacyl-CoA <-> H+ + NADH + 3-Oxoacyl-CoA | cytosol | 1.1.1.35 | OCPOBL_18975 | -
(S)-3-Hydroxytetradecanoyl-CoA:NAD+ oxidoreductase | H+ + NADH + 3-Oxotetradecanoyl-CoA -> NAD + (S)-3-Hydroxytetradecanoyl-CoA | cytosol | 1.1.1.35 | OCPOBL_18975 | -
rxn07680 | NAD + 3-Hydroxy-OPC8-CoA <-> H+ + NADH + 3-Oxo-OPC8-CoA | cytosol | 1.1.1.35 | OCPOBL_18975 | -
rxn07684 | NAD + 3-Hydroxy-OPC6-CoA <-> H+ + NADH + 3-Oxo-OPC6-CoA | cytosol | 1.1.1.35 | OCPOBL_18975 | -
rxn07688 | NAD + 3-Hydroxy-OPC4-CoA <-> H+ + NADH + 3-Oxo-OPC4-CoA | cytosol | 1.1.1.35 | OCPOBL_18975 | -
3-hydroxy-5-methylhex-4-enoyl-CoA:NAD+ oxidoreductase | NAD + 3-Hydroxy-5-methylhex-4-enoyl-CoA <-> H+ + NADH + 5-Methyl-3-oxo-4-hexenoyl-CoA | cytosol | 1.1.1.35 | OCPOBL_18975 | -
3-hydroxyacyl-CoA dehydrogenase (3-oxooctadecanoyl-CoA) | NAD + (S)-3-Hydroxyoctadecanoyl-CoA -> H+ + NADH + 3-Oxostearoyl-CoA | cytosol | 1.1.1.35 | OCPOBL_18975 | -
butanoyl-CoA:carbon-dioxide ligase (ADP-forming) | 4 H+ + ATP + H2CO3 + Butyryl-CoA -> ADP + Phosphate + Ethylmalonyl-CoA | cytosol | 6.4.1.3 | OCPOBL_06145 | -
3-Hydroxy-2-methylpropanoate:NAD+ oxidoreductase | NAD + (2R)-3-hydroxy-2-methylpropanoate <-> H+ + NADH + (2S)-2-methyl-3-oxopropanoate | cytosol | 1.1.1.35 | OCPOBL_18975 | -
succinate-semialdehyde:NADP+ oxidoreductase (CoA-acylating) | H+ + NADPH + Succinyl-CoA <-> NADP + CoA + 4-Oxobutanoate | cytosol | 1.2.1.76 | OCPOBL_06535 or OCPOBL_15640 | -
4-hydroxybutanoyl-CoA dehydratase | 4-Hydroxybutyryl-CoA -> H2O + Crotonyl-CoA | cytosol | 4.2.1.120 | OCPOBL_18990 | -
biotin-carboxyl-carrier-protein:carbon-dioxide ligase (ADP-forming) | ATP + H2CO3 + Holo-[carboxylase] -> H+ + ADP + Phosphate + Carboxybiotin-carboxyl-carrier protein | cytosol | 6.3.4.14 | OCPOBL_02505 or OCPOBL_03345 | -
Acetyl-CoA:carbon-dioxide ligase (ADP-forming) | Acetyl-CoA + Carboxybiotin-carboxyl-carrier protein -> Malonyl-CoA + Holo-[carboxylase] | cytosol | 2.1.3.15 | OCPOBL_03350 | -

Genes: OCPOBL_18985, OCPOBL_06145, OCPOBL_18975, OCPOBL_18990, OCPOBL_03350, OCPOBL_02505, OCPOBL_03345, OCPOBL_06535, OCPOBL_15640

Subsystem: 3-hydroxypropanoate/4-hydroxybutanate cycle